methylglyoxal degradation V in an organism or community that the file does not name
Subsystem of 180_genome (pavan-kumar-s/community_modelling), a genome-scale metabolic model of an organism or community that the file does not name. It holds 3 reactions and 2 genes.

1. lactaldehyde:NADP+ oxidoreductase, EC 1.1.1.283
   NADP + Lactaldehyde ⇌ H+ + NADPH + 2-Oxopropanal  (cytosol)
   Genes: NODE_1_1359852_1359034 or NODE_1_853951_853148

2. (S)-Lactaldehyde:NADP+ oxidoreductase, EC 1.1.1.283
   H+ + NADPH + 2-Oxopropanal → NADP + L-Lactaldehyde  (cytosol)
   Genes: NODE_1_1359852_1359034 or NODE_1_853951_853148

3. lactaldehyde:NADP+ oxidoreductase, EC 1.1.1.283
   NADP + D-Lactaldehyde ⇌ H+ + NADPH + 2-Oxopropanal  (cytosol)
   Genes: NODE_1_1359852_1359034 or NODE_1_853951_853148